Metabolic pathways - Subtercola endophyticus (part 2 of 7)
KEGG pathway suba01100
Organism: Subtercola endophyticus (Prokaryotes > Bacteria > Actinomycetota > Subtercola)
Projected from a reference pathway through KEGG orthologs, so not all of it need apply to this organism.

NAD biosynthesis, aspartate => quinolinate => NAD (module M00115, complete in this genome)
1) L-Aspartate <=> Iminoaspartate. L-Aspartate + Oxygen <=> Iminoaspartate + Hydrogen peroxide (R00481, EC 1.4.3.16). Catalysed by L-aspartate oxidase: nadB (LQ955_04220).
2) Iminoaspartate <=> Quinolinate. Quinolinate + 2 H2O + Orthophosphate <=> Iminoaspartate + Glycerone phosphate (R04292, EC 2.5.1.72). Catalysed by quinolinate synthase: nadA (LQ955_04215).
3) Quinolinate <=> Nicotinate D-ribonucleotide. Nicotinate D-ribonucleotide + Diphosphate + CO2 <=> Quinolinate + 5-Phospho-alpha-D-ribose 1-diphosphate (R03348, EC 2.4.2.19). Catalysed by nicotinate-nucleotide pyrophosphorylase (carboxylating): nadC (LQ955_04225).
4) Nicotinate D-ribonucleotide <=> Deamino-NAD+. ATP + Nicotinate D-ribonucleotide <=> Diphosphate + Deamino-NAD+ (R03005, EC 2.7.7.18). Catalysed by nicotinate-nucleotide adenylyltransferase: nadD (LQ955_08970).
5) Deamino-NAD+ <=> NAD+. ATP + Deamino-NAD+ + L-Glutamine + H2O <=> AMP + Diphosphate + NAD+ + L-Glutamate (R00257, EC 6.3.5.1). Catalysed by NAD+ synthase (glutamine-hydrolysing): LQ955_05430.

Coenzyme A biosynthesis, pantothenate => CoA (module M00120, complete in this genome)
1) Pantothenate <=> D-4'-Phosphopantothenate. ATP + Pantothenate <=> ADP + D-4'-Phosphopantothenate (R03018, EC 2.7.1.33). Catalysed by type I pantothenate kinase: coaA (LQ955_00730).
2) D-4'-Phosphopantothenate <=> (R)-4'-Phosphopantothenoyl-L-cysteine. CTP + D-4'-Phosphopantothenate + L-Cysteine <=> CMP + Diphosphate + (R)-4'-Phosphopantothenoyl-L-cysteine (R04231, EC 6.3.2.5). Catalysed by phosphopantothenoylcysteine decarboxylase / phosphopantothenate---cysteine ligase: LQ955_05985.
3) (R)-4'-Phosphopantothenoyl-L-cysteine <=> Pantetheine 4'-phosphate. (R)-4'-Phosphopantothenoyl-L-cysteine <=> Pantetheine 4'-phosphate + CO2 (R03269, EC 4.1.1.36). Catalysed by phosphopantothenoylcysteine decarboxylase / phosphopantothenate---cysteine ligase: LQ955_05985.
4) Pantetheine 4'-phosphate <=> Dephospho-CoA. ATP + Pantetheine 4'-phosphate <=> Diphosphate + Dephospho-CoA (R03035, EC 2.7.7.3). Catalysed by pantetheine-phosphate adenylyltransferase: coaD (LQ955_10160).
5) Dephospho-CoA <=> CoA. ATP + Dephospho-CoA <=> ADP + CoA (R00130, EC 2.7.1.24). Catalysed by dephospho-CoA kinase: coaE (LQ955_06145).

GABA (gamma-Aminobutyrate) shunt (module M00027, complete in this genome)
1) L-Glutamate <=> 4-Aminobutanoate. L-Glutamate <=> 4-Aminobutanoate + CO2 (R00261, EC 4.1.1.15). Catalysed by glutamate decarboxylase: LQ955_18860.
2) 4-Aminobutanoate <=> Succinate semialdehyde. 4-Aminobutanoate + 2-Oxoglutarate <=> Succinate semialdehyde + L-Glutamate (R01648, EC 2.6.1.19). Catalysed by 4-aminobutyrate aminotransferase / (S)-3-amino-2-methylpropionate transaminase / 5-aminovalerate transaminase: gabT (LQ955_04655), LQ955_18765.
3) Succinate semialdehyde <=> Succinate. Succinate semialdehyde + NAD+ + H2O <=> Succinate + NADH + H+ (R00713, EC 1.2.1.16). Catalysed by succinate-semialdehyde dehydrogenase / glutarate-semialdehyde dehydrogenase: LQ955_14385, LQ955_16720, LQ955_17565, LQ955_17690, LQ955_17890. Alternatively: Succinate semialdehyde + NADP+ + H2O <=> Succinate + NADPH + H+ (R00714, EC 1.2.1.16, 1.2.1.79). Catalysed by succinate-semialdehyde dehydrogenase / glutarate-semialdehyde dehydrogenase: LQ955_14385, LQ955_16720, LQ955_17565, LQ955_17690, LQ955_17890.

Adenine ribonucleotide biosynthesis, IMP => ADP,ATP (module M00049, complete in this genome)
1) IMP <=> N6-(1,2-Dicarboxyethyl)-AMP. GTP + IMP + L-Aspartate <=> GDP + Orthophosphate + N6-(1,2-Dicarboxyethyl)-AMP (R01135, EC 6.3.4.4). Catalysed by adenylosuccinate synthase: LQ955_18160.
2) N6-(1,2-Dicarboxyethyl)-AMP <=> AMP. N6-(1,2-Dicarboxyethyl)-AMP <=> Fumarate + AMP (R01083, EC 4.3.2.2). Catalysed by adenylosuccinate lyase: purB (LQ955_15990).
3) AMP <=> ADP. ATP + AMP <=> 2 ADP (R00127, EC 2.7.4.3). Catalysed by adenylate kinase: LQ955_00580.
4) ADP <=> ATP. ATP + NDP <=> ADP + Nucleoside triphosphate (R00331, EC 2.7.4.6). Catalysed by nucleoside-diphosphate kinase: ndk.

UDP-Glc biosynthesis, Glc => UDP-Glc (module M00549, complete in this genome)
1) alpha-D-Glucose <=> alpha-D-Glucose 6-phosphate. Reaction R01786 (LQ955_07035, LQ955_17085), as in step 1 of module M00001. Alternatively: Reaction R02189 (LQ955_05405), as in step 1 of module M00001.
2) alpha-D-Glucose 6-phosphate <=> D-Glucose 1-phosphate. D-Glucose 1-phosphate <=> alpha-D-Glucose 6-phosphate (R00959, EC 5.4.2.2). Catalysed by phosphoglucomutase: pgm (LQ955_16525).
3) D-Glucose 1-phosphate <=> UDP-glucose. UTP + D-Glucose 1-phosphate <=> Diphosphate + UDP-glucose (R00289, EC 2.7.7.9). Catalysed by UTP--glucose-1-phosphate uridylyltransferase: galU (LQ955_02290).

Glycine cleavage system (module M00621, complete in this genome)
1) Glycine + Lipoylprotein <=> [Protein]-S8-aminomethyldihydrolipoyllysine + CO2 (R03425, EC 1.4.4.2). Catalysed by glycine cleavage system P protein (glycine dehydrogenase): gcvP (LQ955_03620), gcvP (LQ955_06690).
2) [Protein]-S8-aminomethyldihydrolipoyllysine + Tetrahydrofolate <=> Dihydrolipoylprotein + 5,10-Methylenetetrahydrofolate + Ammonia (R04125, EC 2.1.2.10). Catalysed by glycine cleavage system T protein (aminomethyltransferase): gcvT (LQ955_03610).
3) Dihydrolipoylprotein <=> Lipoylprotein. Dihydrolipoylprotein + NAD+ <=> Lipoylprotein + NADH + H+ (R03815, EC 1.8.1.4). Catalysed by dihydrolipoyl dehydrogenase: lpdA.
4) From the substrate of step 2: Glycine + Tetrahydrofolate <=> Ammonia + 5,10-Methylenetetrahydrofolate. Glycine + Tetrahydrofolate + NAD+ <=> 5,10-Methylenetetrahydrofolate + Ammonia + CO2 + NADH + H+ (R01221, EC 1.4.1.27). Catalysed by glycine cleavage system P protein (glycine dehydrogenase): gcvP; dihydrolipoyl dehydrogenase: lpdA; glycine cleavage system T protein (aminomethyltransferase): gcvT.

Galactose degradation, Leloir pathway, galactose => alpha-D-glucose-1P (module M00632, complete in this genome)
1) D-Galactose <=> alpha-D-Galactose (R10619, EC 5.1.3.3). Catalysed by aldose 1-epimerase: LQ955_01005.
2) alpha-D-Galactose <=> alpha-D-Galactose 1-phosphate. ATP + alpha-D-Galactose <=> ADP + alpha-D-Galactose 1-phosphate (R01092, EC 2.7.1.6). Catalysed by galactokinase: galK (LQ955_18790).
3) alpha-D-Galactose 1-phosphate + UDP-glucose <=> UDP-alpha-D-galactose + D-Glucose 1-phosphate. UDP-glucose + alpha-D-Galactose 1-phosphate <=> D-Glucose 1-phosphate + UDP-alpha-D-galactose (R00955, EC 2.7.7.12). Catalysed by UDPglucose--hexose-1-phosphate uridylyltransferase: galT (LQ955_18785).
4) UDP-alpha-D-galactose <=> UDP-glucose. UDP-glucose <=> UDP-alpha-D-galactose (R00291, EC 5.1.3.2). Catalysed by UDP-glucose 4-epimerase: galE (LQ955_18800).

Leucine biosynthesis, 2-oxoisovalerate => 2-oxoisocaproate (module M00432, complete in this genome)
1) 3-Methyl-2-oxobutanoic acid + Acetyl-CoA <=> alpha-Isopropylmalate. alpha-Isopropylmalate + CoA <=> Acetyl-CoA + 3-Methyl-2-oxobutanoic acid + H2O (R01213, EC 2.3.3.13). Catalysed by 2-isopropylmalate synthase: leuA (LQ955_05115).
2) alpha-Isopropylmalate => (2R,3S)-3-Isopropylmalate. alpha-Isopropylmalate <=> 2-Isopropylmaleate + H2O (R03968, EC 4.2.1.33). Catalysed by 3-isopropylmalate/(R)-2-methylmalate dehydratase large subunit: leuC (LQ955_10250); 3-isopropylmalate/(R)-2-methylmalate dehydratase small subunit: leuD (LQ955_10245). Then: (2R,3S)-3-Isopropylmalate <=> 2-Isopropylmaleate + H2O (R04001, EC 4.2.1.33). Catalysed by 3-isopropylmalate/(R)-2-methylmalate dehydratase large subunit: leuC; 3-isopropylmalate/(R)-2-methylmalate dehydratase small subunit: leuD.
3) (2R,3S)-3-Isopropylmalate <=> 4-Methyl-2-oxopentanoate. (2R,3S)-3-Isopropylmalate + NAD+ <=> (2S)-2-Isopropyl-3-oxosuccinate + NADH + H+ (R04426, EC 1.1.1.85). Catalysed by 3-isopropylmalate dehydrogenase: LQ955_11490. Then: 4-Methyl-2-oxopentanoate + CO2 <=> (2S)-2-Isopropyl-3-oxosuccinate (R01652). Non-enzymatic.

dTDP-L-Rha biosynthesis, Glc-1P => dTDP-L-Rha (module M00793, complete in this genome)
1) D-Glucose 1-phosphate <=> dTDP-glucose. dTTP + D-Glucose 1-phosphate <=> Diphosphate + dTDP-glucose (R02328, EC 2.7.7.24). Catalysed by glucose-1-phosphate thymidylyltransferase: rfbA (LQ955_12490).
2) dTDP-glucose <=> dTDP-4-oxo-6-deoxy-D-glucose. dTDP-glucose <=> dTDP-4-oxo-6-deoxy-D-glucose + H2O (R06513, EC 4.2.1.46). Catalysed by dTDP-glucose 4,6-dehydratase: LQ955_11920, rfbB (LQ955_12485).
3) dTDP-4-oxo-6-deoxy-D-glucose <=> dTDP-4-dehydro-beta-L-rhamnose (R06514, EC 5.1.3.13). Catalysed by dTDP-4-dehydrorhamnose 3,5-epimerase/reductase: LQ955_12480.
4) dTDP-4-dehydro-beta-L-rhamnose <=> dTDP-L-rhamnose. dTDP-L-rhamnose + NADP+ <=> dTDP-4-dehydro-beta-L-rhamnose + NADPH + H+ (R02777, EC 1.1.1.133). Catalysed by dTDP-4-dehydrorhamnose 3,5-epimerase/reductase: LQ955_12480.

Lipoic acid biosynthesis, plants and bacteria, octanoyl-ACP => dihydrolipoyl-E2/H (module M00881, complete in this genome)
1) Octanoyl-[acp] <=> [Lipoyl-carrier protein E2]-N6-octanoyl-L-lysine. Octanoyl-[acp] + Lipoyl-carrier protein E2 <=> [Lipoyl-carrier protein E2]-N6-octanoyl-L-lysine + Acyl-carrier protein (R12427, EC 2.3.1.181). Catalysed by lipoyl(octanoyl) transferase: lipB (LQ955_09850).
2) [Lipoyl-carrier protein E2]-N6-octanoyl-L-lysine <=> Enzyme N6-(dihydrolipoyl)lysine. [Lipoyl-carrier protein E2]-N6-octanoyl-L-lysine + [Fe-S] cluster scaffold protein carrying a [4Fe-4S]2+ cluster + 2 S-Adenosyl-L-methionine + 2 Reduced [2Fe-2S] ferredoxin + 8 H+ <=> Enzyme N6-(dihydrolipoyl)lysine + [Fe-S] cluster scaffold protein + 2 Hydrogen sulfide + 4 Fe2+ + 2 L-Methionine + 2 5'-Deoxyadenosine + 2 Oxidized [2Fe-2S] ferredoxin (R12423, EC 2.8.1.8). Catalysed by lipoyl synthase: lipA (LQ955_09845).
3) From the substrate of step 1: Octanoyl-[acp] <=> [Glycine cleavage system H]-N6-octanoyl-L-lysine. Octanoyl-[acp] + Glycine cleavage system H <=> [Glycine cleavage system H]-N6-octanoyl-L-lysine + Acyl-carrier protein (R12428, EC 2.3.1.181). Catalysed by lipoyl(octanoyl) transferase: lipB.
4) [Glycine cleavage system H]-N6-octanoyl-L-lysine <=> Dihydrolipoylprotein. [Glycine cleavage system H]-N6-octanoyl-L-lysine + [Fe-S] cluster scaffold protein carrying a [4Fe-4S]2+ cluster + 2 S-Adenosyl-L-methionine + 2 Reduced [2Fe-2S] ferredoxin + 8 H+ <=> Dihydrolipoylprotein + [Fe-S] cluster scaffold protein + 2 Hydrogen sulfide + 4 Fe2+ + 2 L-Methionine + 2 5'-Deoxyadenosine + 2 Oxidized [2Fe-2S] ferredoxin (R12424, EC 2.8.1.8). Catalysed by lipoyl synthase: lipA.

Serine biosynthesis, glycerate-3P => serine (module M00020, complete in this genome)
1) 3-Phospho-D-glycerate <=> 3-Phosphonooxypyruvate. 3-Phospho-D-glycerate + NAD+ <=> 3-Phosphonooxypyruvate + NADH + H+ (R01513, EC 1.1.1.95). Catalysed by D-3-phosphoglycerate dehydrogenase / 2-oxoglutarate reductase: serA (LQ955_11520).
2) 3-Phosphonooxypyruvate <=> O-Phospho-L-serine. O-Phospho-L-serine + 2-Oxoglutarate <=> 3-Phosphonooxypyruvate + L-Glutamate (R04173, EC 2.6.1.52). Catalysed by phosphoserine aminotransferase: serC (LQ955_02070).
3) O-Phospho-L-serine <=> L-Serine. O-Phospho-L-serine + H2O <=> L-Serine + Orthophosphate (R00582, EC 3.1.3.3). Catalysed by phosphoserine phosphatase: serB (LQ955_06325).

C10-C20 isoprenoid biosynthesis, bacteria (module M00364, complete in this genome)
1) Dimethylallyl diphosphate + Isopentenyl diphosphate <=> Geranyl diphosphate. Dimethylallyl diphosphate + Isopentenyl diphosphate <=> Diphosphate + Geranyl diphosphate (R01658, EC 2.5.1.1). Catalysed by geranylgeranyl diphosphate synthase, type I: LQ955_07010; geranylgeranyl diphosphate synthase, type II: LQ955_14605.
2) Geranyl diphosphate + Isopentenyl diphosphate <=> trans,trans-Farnesyl diphosphate. Geranyl diphosphate + Isopentenyl diphosphate <=> Diphosphate + trans,trans-Farnesyl diphosphate (R02003, EC 2.5.1.10). Catalysed by geranylgeranyl diphosphate synthase, type I: LQ955_07010; geranylgeranyl diphosphate synthase, type II: LQ955_14605.
3) trans,trans-Farnesyl diphosphate + Isopentenyl diphosphate <=> Geranylgeranyl diphosphate. trans,trans-Farnesyl diphosphate + Isopentenyl diphosphate <=> Diphosphate + Geranylgeranyl diphosphate (R02061, EC 2.5.1.29). Catalysed by geranylgeranyl diphosphate synthase, type I: LQ955_07010; geranylgeranyl diphosphate synthase, type II: LQ955_14605.

Proline biosynthesis, glutamate => proline (module M00015, complete in this genome)
1) L-Glutamate <=> L-Glutamyl 5-phosphate. ATP + L-Glutamate <=> ADP + L-Glutamyl 5-phosphate (R00239, EC 2.7.2.11). Catalysed by glutamate 5-kinase: proB (LQ955_08985).
2) L-Glutamyl 5-phosphate <=> L-Glutamate 5-semialdehyde. L-Glutamate 5-semialdehyde + Orthophosphate + NADP+ <=> L-Glutamyl 5-phosphate + NADPH + H+ (R03313, EC 1.2.1.41). Catalysed by glutamate-5-semialdehyde dehydrogenase: LQ955_08980.
3) L-Glutamate 5-semialdehyde <=> (S)-1-Pyrroline-5-carboxylate. L-Glutamate 5-semialdehyde <=> (S)-1-Pyrroline-5-carboxylate + H2O (R03314). Non-enzymatic.
4) (S)-1-Pyrroline-5-carboxylate <=> L-Proline. L-Proline + NADP+ <=> (S)-1-Pyrroline-5-carboxylate + NADPH + H+ (R01251, EC 1.5.1.2). Catalysed by pyrroline-5-carboxylate reductase: proC (LQ955_13580).

GDP-Man biosynthesis, Fru-6P => GDP-Man (module M01000, complete in this genome)
1) D-Fructose 6-phosphate <=> D-Mannose 6-phosphate. D-Mannose 6-phosphate <=> D-Fructose 6-phosphate (R00772, EC 5.3.1.8). Catalysed by mannose-6-phosphate isomerase: manA (LQ955_11805).
2) D-Mannose 6-phosphate <=> D-Mannose 1-phosphate (R01818, EC 5.4.2.8). Catalysed by phosphomannomutase: LQ955_12040.
3) D-Mannose 1-phosphate <=> GDP-mannose. GTP + D-Mannose 1-phosphate <=> Diphosphate + GDP-mannose (R00885, EC 2.7.7.13). Catalysed by mannose-1-phosphate guanylyltransferase: LQ955_12100.

Cysteine biosynthesis, serine => cysteine (module M00021, complete in this genome)
1) L-Serine <=> O-Acetyl-L-serine. L-Serine + Acetyl-CoA <=> O-Acetyl-L-serine + CoA (R00586, EC 2.3.1.30). Catalysed by serine O-acetyltransferase: cysE (LQ955_04240).
2) O-Acetyl-L-serine + Hydrogen sulfide <=> L-Cysteine. O-Acetyl-L-serine + Hydrogen sulfide <=> L-Cysteine + Acetate (R00897, EC 2.5.1.47). Catalysed by cysteine synthase: cysK (LQ955_04245).

Phosphate acetyltransferase-acetate kinase pathway, acetyl-CoA => acetate (module M00579, complete in this genome)
1) Acetyl-CoA <=> Acetyl phosphate. Acetyl-CoA + Orthophosphate <=> CoA + Acetyl phosphate (R00230, EC 2.3.1.8). Catalysed by phosphate acetyltransferase: pta (LQ955_12780).
2) Acetyl phosphate <=> Acetate. ATP + Acetate <=> ADP + Acetyl phosphate (R00315, EC 2.7.2.1). Catalysed by acetate kinase: LQ955_12775.

Proline degradation, proline => glutamate (module M00970, complete in this genome)
1) L-Proline <=> (S)-1-Pyrroline-5-carboxylate. L-Proline + Quinone <=> (S)-1-Pyrroline-5-carboxylate + Hydroquinone (R01253, EC 1.5.5.2). Catalysed by RHH-type transcriptional regulator, proline utilization regulon repressor / proline dehydrogenase / delta 1-pyrroline-5-carboxylate dehydrogenase: LQ955_14645.
2) (S)-1-Pyrroline-5-carboxylate <=> L-Glutamate 5-semialdehyde. L-Glutamate 5-semialdehyde <=> (S)-1-Pyrroline-5-carboxylate + H2O (R03314). Non-enzymatic.
3) L-Glutamate 5-semialdehyde <=> L-Glutamate. L-Glutamate 5-semialdehyde + NADP+ + H2O <=> L-Glutamate + NADPH + H+ (R13148, EC 1.2.1.88). Catalysed by RHH-type transcriptional regulator, proline utilization regulon repressor / proline dehydrogenase / delta 1-pyrroline-5-carboxylate dehydrogenase: LQ955_14645.

GDP-L-Fuc biosynthesis, GDP-Man => GDP-L-Fuc (module M01016, complete in this genome)
1) GDP-mannose <=> GDP-4-dehydro-6-deoxy-D-mannose. GDP-mannose <=> GDP-4-dehydro-6-deoxy-D-mannose + H2O (R00888, EC 4.2.1.47). Catalysed by GDPmannose 4,6-dehydratase: LQ955_11880, LQ955_11885.
2) GDP-4-dehydro-6-deoxy-D-mannose <=> GDP-L-fucose. GDP-L-fucose + NADP+ <=> GDP-4-dehydro-6-deoxy-D-mannose + NADPH + H+ (R05692, EC 1.1.1.271). Catalysed by GDP-L-fucose synthase: LQ955_09065.

beta-Oxidation (module M00087, partly present)
1) Palmitoyl-CoA <=> trans-Hexadec-2-enoyl-CoA. Palmitoyl-CoA + FAD <=> trans-Hexadec-2-enoyl-CoA + FADH2 (R01279, EC 1.3.3.6, 1.3.8.7). Catalysed by acyl-CoA oxidase: LQ955_18595; acyl-CoA dehydrogenase: LQ955_14115.
2) trans-Hexadec-2-enoyl-CoA <=> (S)-3-Hydroxyhexadecanoyl-CoA. (S)-3-Hydroxyhexadecanoyl-CoA <=> trans-Hexadec-2-enoyl-CoA + H2O (R04738, EC 4.2.1.17). Catalysed by enoyl-CoA hydratase: LQ955_14030.
3) (S)-3-Hydroxyhexadecanoyl-CoA <=> 3-Oxopalmitoyl-CoA. Reaction R04737. No gene is listed for this step.
4) 3-Oxopalmitoyl-CoA <=> Tetradecanoyl-CoA + Acetyl-CoA. Tetradecanoyl-CoA + Acetyl-CoA <=> CoA + 3-Oxopalmitoyl-CoA (R03991, EC 2.3.1.16). Catalysed by acetyl-CoA acyltransferase: LQ955_14125, LQ955_05620.
5) Tetradecanoyl-CoA <=> trans-Tetradec-2-enoyl-CoA. Tetradecanoyl-CoA + FAD <=> trans-Tetradec-2-enoyl-CoA + FADH2 (R03990, EC 1.3.3.6, 1.3.8.7). Catalysed by acyl-CoA oxidase: LQ955_18595; acyl-CoA dehydrogenase: LQ955_14115.
6) trans-Tetradec-2-enoyl-CoA <=> (S)-3-Hydroxytetradecanoyl-CoA. (S)-3-Hydroxytetradecanoyl-CoA <=> trans-Tetradec-2-enoyl-CoA + H2O (R04740, EC 4.2.1.17). Catalysed by enoyl-CoA hydratase: LQ955_14030.
7) (S)-3-Hydroxytetradecanoyl-CoA <=> 3-Oxotetradecanoyl-CoA. Reaction R04739. No gene is listed for this step.
8) 3-Oxotetradecanoyl-CoA <=> Lauroyl-CoA + Acetyl-CoA. Lauroyl-CoA + Acetyl-CoA <=> CoA + 3-Oxotetradecanoyl-CoA (R03858, EC 2.3.1.16). Catalysed by acetyl-CoA acyltransferase: LQ955_14125, LQ955_05620.
9) Lauroyl-CoA <=> 2-trans-Dodecenoyl-CoA. Lauroyl-CoA + FAD <=> 2-trans-Dodecenoyl-CoA + FADH2 (R03857, EC 1.3.3.6, 1.3.8.7). Catalysed by acyl-CoA oxidase: LQ955_18595; acyl-CoA dehydrogenase: LQ955_14115.
10) 2-trans-Dodecenoyl-CoA <=> (S)-3-Hydroxydodecanoyl-CoA. (S)-3-Hydroxydodecanoyl-CoA <=> 2-trans-Dodecenoyl-CoA + H2O (R04170, EC 4.2.1.17). Catalysed by enoyl-CoA hydratase: LQ955_14030.
11) (S)-3-Hydroxydodecanoyl-CoA <=> 3-Oxododecanoyl-CoA. Reaction R04741. No gene is listed for this step.
12) 3-Oxododecanoyl-CoA <=> Decanoyl-CoA + Acetyl-CoA. Decanoyl-CoA + Acetyl-CoA <=> CoA + 3-Oxododecanoyl-CoA (R04742, EC 2.3.1.16). Catalysed by acetyl-CoA acyltransferase: LQ955_14125, LQ955_05620.
13) Decanoyl-CoA <=> trans-Dec-2-enoyl-CoA. Decanoyl-CoA + FAD <=> trans-Dec-2-enoyl-CoA + FADH2 (R04754, EC 1.3.3.6, 1.3.8.7). Catalysed by acyl-CoA oxidase: LQ955_18595; acyl-CoA dehydrogenase: LQ955_14115.
14) trans-Dec-2-enoyl-CoA <=> (S)-Hydroxydecanoyl-CoA. (S)-Hydroxydecanoyl-CoA <=> trans-Dec-2-enoyl-CoA + H2O (R04744, EC 4.2.1.17). Catalysed by enoyl-CoA hydratase: LQ955_14030.
15) (S)-Hydroxydecanoyl-CoA <=> 3-Oxodecanoyl-CoA. Reaction R04743. No gene is listed for this step.
16) 3-Oxodecanoyl-CoA <=> Octanoyl-CoA + Acetyl-CoA. Octanoyl-CoA + Acetyl-CoA <=> CoA + 3-Oxodecanoyl-CoA (R03778, EC 2.3.1.16). Catalysed by acetyl-CoA acyltransferase: LQ955_14125, LQ955_05620.
17) Octanoyl-CoA <=> trans-Oct-2-enoyl-CoA. Octanoyl-CoA + FAD <=> trans-Oct-2-enoyl-CoA + FADH2 (R03777, EC 1.3.3.6, 1.3.8.7). Catalysed by acyl-CoA oxidase: LQ955_18595; acyl-CoA dehydrogenase: LQ955_14115.
18) trans-Oct-2-enoyl-CoA <=> (S)-3-Hydroxyoctanoyl-CoA. (S)-3-Hydroxyoctanoyl-CoA <=> trans-Oct-2-enoyl-CoA + H2O (R04746, EC 4.2.1.17). Catalysed by enoyl-CoA hydratase: LQ955_14030.
19) (S)-3-Hydroxyoctanoyl-CoA <=> 3-Oxooctanoyl-CoA. Reaction R04745. No gene is listed for this step.
20) 3-Oxooctanoyl-CoA <=> Hexanoyl-CoA + Acetyl-CoA. Hexanoyl-CoA + Acetyl-CoA <=> CoA + 3-Oxooctanoyl-CoA (R04747, EC 2.3.1.16). Catalysed by acetyl-CoA acyltransferase: LQ955_14125, LQ955_05620.
21) Hexanoyl-CoA <=> trans-Hex-2-enoyl-CoA. Hexanoyl-CoA + FAD <=> trans-Hex-2-enoyl-CoA + FADH2 (R04751, EC 1.3.3.6, 1.3.8.7). Catalysed by acyl-CoA oxidase: LQ955_18595; acyl-CoA dehydrogenase: LQ955_14115.
22) trans-Hex-2-enoyl-CoA <=> (S)-Hydroxyhexanoyl-CoA. (S)-Hydroxyhexanoyl-CoA <=> trans-Hex-2-enoyl-CoA + H2O (R04749, EC 4.2.1.17). Catalysed by enoyl-CoA hydratase: LQ955_14030.
23) (S)-Hydroxyhexanoyl-CoA <=> 3-Oxohexanoyl-CoA. Reaction R04748. No gene is listed for this step.
24) 3-Oxohexanoyl-CoA <=> Butanoyl-CoA + Acetyl-CoA. Acetyl-CoA + Butanoyl-CoA <=> CoA + 3-Oxohexanoyl-CoA (R01177, EC 2.3.1.16, 2.3.1.9). Catalysed by acetyl-CoA C-acetyltransferase: LQ955_10670, LQ955_14055, LQ955_14125, LQ955_14945, LQ955_15065; acetyl-CoA acyltransferase: LQ955_14125, LQ955_05620.
25) Butanoyl-CoA <=> Crotonoyl-CoA. Butanoyl-CoA + FAD <=> FADH2 + Crotonoyl-CoA (R01175, EC 1.3.3.6, 1.3.8.7). Catalysed by acyl-CoA oxidase: LQ955_18595; acyl-CoA dehydrogenase: LQ955_14115.
26) Crotonoyl-CoA <=> (S)-3-Hydroxybutanoyl-CoA. (S)-3-Hydroxybutanoyl-CoA <=> Crotonoyl-CoA + H2O (R03026, EC 4.2.1.17). Catalysed by enoyl-CoA hydratase: LQ955_14030.
27) (S)-3-Hydroxybutanoyl-CoA <=> Acetoacetyl-CoA. Reaction R01975. No gene is listed for this step.
28) Acetoacetyl-CoA <=> Acetyl-CoA. 2 Acetyl-CoA <=> CoA + Acetoacetyl-CoA (R00238, EC 2.3.1.16, 2.3.1.9). Catalysed by acetyl-CoA C-acetyltransferase: LQ955_10670, LQ955_14055, LQ955_14125, LQ955_14945, LQ955_15065; acetyl-CoA acyltransferase: LQ955_14125, LQ955_05620.

De novo purine biosynthesis, PRPP + glutamine => IMP (module M00048, partly present)
1) 5-Phospho-alpha-D-ribose 1-diphosphate + L-Glutamine <=> 5-Phosphoribosylamine. 5-Phosphoribosylamine + Diphosphate + L-Glutamate <=> L-Glutamine + 5-Phospho-alpha-D-ribose 1-diphosphate + H2O (R01072, EC 2.4.2.14). Catalysed by amidophosphoribosyltransferase: purF (LQ955_18475).
2) 5-Phosphoribosylamine <=> 5'-Phosphoribosylglycinamide. ATP + 5-Phosphoribosylamine + Glycine <=> ADP + Orthophosphate + 5'-Phosphoribosylglycinamide (R04144, EC 6.3.4.13). Catalysed by phosphoribosylamine---glycine ligase: purD (LQ955_18490).
3) 5'-Phosphoribosylglycinamide <=> 5'-Phosphoribosyl-N-formylglycinamide. 10-Formyltetrahydrofolate + 5'-Phosphoribosylglycinamide <=> Tetrahydrofolate + 5'-Phosphoribosyl-N-formylglycinamide (R04325, EC 2.1.2.2). Catalysed by phosphoribosylglycinamide formyltransferase 1: purN (LQ955_00935).
4) 5'-Phosphoribosyl-N-formylglycinamide <=> 2-(Formamido)-N1-(5'-phosphoribosyl)acetamidine. ATP + 5'-Phosphoribosyl-N-formylglycinamide + L-Glutamine + H2O <=> ADP + Orthophosphate + 2-(Formamido)-N1-(5'-phosphoribosyl)acetamidine + L-Glutamate (R04463, EC 6.3.5.3). Catalysed by phosphoribosylformylglycinamidine synthase subunit PurQ / glutaminase: purQ (LQ955_18250); phosphoribosylformylglycinamidine synthase subunit PurL: purL (LQ955_18235).
5) 2-(Formamido)-N1-(5'-phosphoribosyl)acetamidine <=> Aminoimidazole ribotide. ATP + 2-(Formamido)-N1-(5'-phosphoribosyl)acetamidine <=> ADP + Orthophosphate + Aminoimidazole ribotide (R04208, EC 6.3.3.1). Catalysed by phosphoribosylformylglycinamidine cyclo-ligase: purM (LQ955_18485).
6) Aminoimidazole ribotide <=> 5-Carboxyamino-1-(5-phospho-D-ribosyl)imidazole. ATP + Aminoimidazole ribotide + HCO3- <=> ADP + Orthophosphate + 5-Carboxyamino-1-(5-phospho-D-ribosyl)imidazole (R07404, EC 6.3.4.18). Catalysed by 5-(carboxyamino)imidazole ribonucleotide synthase: LQ955_11940.
7) 5-Carboxyamino-1-(5-phospho-D-ribosyl)imidazole <=> 1-(5-Phospho-D-ribosyl)-5-amino-4-imidazolecarboxylate (R07405, EC 5.4.99.18). Catalysed by 5-(carboxyamino)imidazole ribonucleotide mutase: purE (LQ955_11935).
8) 1-(5-Phospho-D-ribosyl)-5-amino-4-imidazolecarboxylate <=> 1-(5'-Phosphoribosyl)-5-amino-4-(N-succinocarboxamide)-imidazole. Reaction R04591. No gene is listed for this step.
9) 1-(5'-Phosphoribosyl)-5-amino-4-(N-succinocarboxamide)-imidazole <=> 1-(5'-Phosphoribosyl)-5-amino-4-imidazolecarboxamide. 1-(5'-Phosphoribosyl)-5-amino-4-(N-succinocarboxamide)-imidazole <=> Fumarate + 1-(5'-Phosphoribosyl)-5-amino-4-imidazolecarboxamide (R04559, EC 4.3.2.2). Catalysed by adenylosuccinate lyase: purB.
10) 1-(5'-Phosphoribosyl)-5-amino-4-imidazolecarboxamide <=> 1-(5'-Phosphoribosyl)-5-formamido-4-imidazolecarboxamide. 10-Formyltetrahydrofolate + 1-(5'-Phosphoribosyl)-5-amino-4-imidazolecarboxamide <=> Tetrahydrofolate + 1-(5'-Phosphoribosyl)-5-formamido-4-imidazolecarboxamide (R04560, EC 2.1.2.3). Catalysed by phosphoribosylaminoimidazolecarboxamide formyltransferase / IMP cyclohydrolase: purH (LQ955_00940).
11) 1-(5'-Phosphoribosyl)-5-formamido-4-imidazolecarboxamide <=> IMP. IMP + H2O <=> 1-(5'-Phosphoribosyl)-5-formamido-4-imidazolecarboxamide (R01127, EC 3.5.4.10). Catalysed by phosphoribosylaminoimidazolecarboxamide formyltransferase / IMP cyclohydrolase: purH.

Reductive citrate cycle (Arnon-Buchanan cycle) (module M00173, partly present)
1) Acetyl-CoA <=> Pyruvate. Reaction R01196 or R10866. No gene is listed for this step.
2) Pyruvate <=> Phosphoenolpyruvate. ATP + Pyruvate + H2O <=> AMP + Phosphoenolpyruvate + Orthophosphate (R00199, EC 2.7.9.2). Catalysed by pyruvate, water dikinase: ppsA (LQ955_17820).
3) Phosphoenolpyruvate <=> Oxaloacetate. Orthophosphate + Oxaloacetate <=> H2O + Phosphoenolpyruvate + CO2 (R00345, EC 4.1.1.31). Catalysed by phosphoenolpyruvate carboxylase: LQ955_04190.
- Alternative to steps 2-3: Pyruvate <=> Oxaloacetate. ATP + Pyruvate + HCO3- <=> ADP + Orthophosphate + Oxaloacetate (R00344, EC 6.4.1.1). Catalysed by pyruvate carboxylase: LQ955_07050.
4) Oxaloacetate <=> (S)-Malate. Reaction R00342. No gene is listed for this step.
5) (S)-Malate <=> Fumarate. Reaction R01082 (LQ955_03490), as in step 9 of module M00009.
6) Fumarate <=> Succinate. Reaction R02164 (sdhA, LQ955_19020, LQ955_12125, sdhC, LQ955_12115), as in step 8 of module M00009.
7) Succinate <=> Succinyl-CoA. Reaction R00405 (sucD, sucC), as in step 7 of module M00009.
8) Succinyl-CoA <=> 2-Oxoglutarate. Reaction R01197. No gene is listed for this step.
9) 2-Oxoglutarate <=> Isocitrate. Reaction R00267 (LQ955_00975), as in step 3 of module M00009.
10) Isocitrate <=> cis-Aconitate. Reaction R01900 (acnA), as in step 2 of module M00009.
11) cis-Aconitate <=> Citrate. Reaction R01325 (acnA), as in step 2 of module M00009.
12) Citrate <=> (3S)-Citryl-CoA. Reaction R01322. No gene is listed for this step.
13) (3S)-Citryl-CoA <=> Oxaloacetate + Acetyl-CoA. Reaction R00354. No gene is listed for this step.

Lysine biosynthesis, succinyl-DAP pathway, aspartate => lysine (module M00016, partly present)
1) L-Aspartate <=> 4-Phospho-L-aspartate. Reaction R00480 (LQ955_12730), as in step 1 of module M00017.
2) 4-Phospho-L-aspartate <=> L-Aspartate 4-semialdehyde. Reaction R02291 (LQ955_12720), as in step 2 of module M00017.
3) L-Aspartate 4-semialdehyde <=> (2S,4S)-4-Hydroxy-2,3,4,5-tetrahydrodipicolinate. L-Aspartate 4-semialdehyde + Pyruvate <=> (2S,4S)-4-Hydroxy-2,3,4,5-tetrahydrodipicolinate + H2O (R10147, EC 4.3.3.7). Catalysed by 4-hydroxy-tetrahydrodipicolinate synthase: dapA (LQ955_08395).
4) (2S,4S)-4-Hydroxy-2,3,4,5-tetrahydrodipicolinate <=> 2,3,4,5-Tetrahydrodipicolinate. Reaction R04198 or R04199. No gene is listed for this step.
5) 2,3,4,5-Tetrahydrodipicolinate <=> N-Succinyl-2-L-amino-6-oxoheptanedioate. Succinyl-CoA + 2,3,4,5-Tetrahydrodipicolinate + H2O <=> CoA + N-Succinyl-2-L-amino-6-oxoheptanedioate (R04365, EC 2.3.1.117). Catalysed by 2,3,4,5-tetrahydropyridine-2,6-dicarboxylate N-succinyltransferase: dapD (LQ955_03710).
6) N-Succinyl-2-L-amino-6-oxoheptanedioate <=> N-Succinyl-LL-2,6-diaminoheptanedioate. N-Succinyl-LL-2,6-diaminoheptanedioate + 2-Oxoglutarate <=> N-Succinyl-2-L-amino-6-oxoheptanedioate + L-Glutamate (R04475, EC 2.6.1.17). Catalysed by acetylornithine/N-succinyldiaminopimelate aminotransferase: LQ955_08215; N-succinyldiaminopimelate aminotransferase: LQ955_03985.
7) N-Succinyl-LL-2,6-diaminoheptanedioate <=> LL-2,6-Diaminoheptanedioate. N-Succinyl-LL-2,6-diaminoheptanedioate + H2O <=> Succinate + LL-2,6-Diaminoheptanedioate (R02734, EC 3.5.1.18). Catalysed by succinyl-diaminopimelate desuccinylase: dapE (LQ955_03715).
8) LL-2,6-Diaminoheptanedioate <=> meso-2,6-Diaminoheptanedioate (R02735, EC 5.1.1.7). Catalysed by diaminopimelate epimerase: dapF (LQ955_08315).
9) meso-2,6-Diaminoheptanedioate <=> L-Lysine. meso-2,6-Diaminoheptanedioate <=> L-Lysine + CO2 (R00451, EC 4.1.1.20). Catalysed by diaminopimelate decarboxylase: lysA (LQ955_04495).

Tetrahydrofolate biosynthesis, mediated by ribA and trpF, GTP => THF (module M00840, partly present)
1) GTP <=> 2,5-Diamino-6-(5-phospho-D-ribosylamino)pyrimidin-4(3H)-one. Reaction R00425 (ribA), as in step 1 of module M00125.
2) 2,5-Diamino-6-(5-phospho-D-ribosylamino)pyrimidin-4(3H)-one <=> Dihydroneopterin phosphate. Reaction R11072. No gene is listed for this step.
3) Dihydroneopterin phosphate <=> 7,8-Dihydroneopterin. Reaction R04621. No gene is listed for this step.
4) 7,8-Dihydroneopterin <=> 6-(Hydroxymethyl)-7,8-dihydropterin. 7,8-Dihydroneopterin <=> Glycolaldehyde + 6-(Hydroxymethyl)-7,8-dihydropterin (R03504, EC 4.1.2.25). Catalysed by 7,8-dihydroneopterin aldolase/epimerase/oxygenase: folB (LQ955_19170).
5) 6-(Hydroxymethyl)-7,8-dihydropterin <=> 6-Hydroxymethyl-7,8-dihydropterin diphosphate. ATP + 6-(Hydroxymethyl)-7,8-dihydropterin <=> AMP + 6-Hydroxymethyl-7,8-dihydropterin diphosphate (R03503, EC 2.7.6.3). Catalysed by 2-amino-4-hydroxy-6-hydroxymethyldihydropteridine diphosphokinase: folK (LQ955_19175).
6) From the product of step 4: 6-(Hydroxymethyl)-7,8-dihydropterin <=> Dihydropteroate. 6-(Hydroxymethyl)-7,8-dihydropterin + 4-Aminobenzoate <=> Dihydropteroate + H2O (R03066, EC 2.5.1.15). Catalysed by dihydropteroate synthase: folP (LQ955_05785), folP (LQ955_19165).
7) From the product of step 5: 6-Hydroxymethyl-7,8-dihydropterin diphosphate <=> Dihydropteroate. 6-Hydroxymethyl-7,8-dihydropterin diphosphate + 4-Aminobenzoate <=> Diphosphate + Dihydropteroate (R03067, EC 2.5.1.15). Catalysed by dihydropteroate synthase: folP.
8) Dihydropteroate <=> Dihydrofolate. ATP + Dihydropteroate + L-Glutamate <=> ADP + Orthophosphate + Dihydrofolate (R02237, EC 6.3.2.12, 6.3.2.17). Catalysed by dihydrofolate synthase / folylpolyglutamate synthase: LQ955_09030.
9) Dihydrofolate <=> Tetrahydrofolate. Tetrahydrofolate + NAD+ <=> Dihydrofolate + NADH + H+ (R00936, EC 1.5.1.3). Catalysed by dihydrofolate reductase: LQ955_00150. Alternatively: Tetrahydrofolate + NADP+ <=> Dihydrofolate + NADPH + H+ (R00939, EC 1.5.1.3). Catalysed by dihydrofolate reductase: LQ955_00150.

Leucine degradation, leucine => acetoacetate + acetyl-CoA (module M00036, partly present)
1) L-Leucine <=> 4-Methyl-2-oxopentanoate. L-Leucine + 2-Oxoglutarate <=> 4-Methyl-2-oxopentanoate + L-Glutamate (R01090, EC 2.6.1.42). Catalysed by branched-chain amino acid aminotransferase: LQ955_11485.
2) 4-Methyl-2-oxopentanoate + Enzyme N6-(lipoyl)lysine => [Dihydrolipoyllysine-residue (2-methylpropanoyl)transferase] S-(3-methylbutanoyl)dihydrolipoyllysine. 4-Methyl-2-oxopentanoate + Thiamin diphosphate <=> 3-Methyl-1-hydroxybutyl-ThPP + CO2 (R07601, EC 1.2.4.4). Catalysed by 2-oxoisovalerate dehydrogenase E1 component subunit alpha: LQ955_16020; 2-oxoisovalerate dehydrogenase E1 component subunit beta: LQ955_16025. Then: 3-Methyl-1-hydroxybutyl-ThPP + Enzyme N6-(lipoyl)lysine <=> [Dihydrolipoyllysine-residue (2-methylpropanoyl)transferase] S-(3-methylbutanoyl)dihydrolipoyllysine + Thiamin diphosphate (R07602, EC 1.2.4.4). Catalysed by 2-oxoisovalerate dehydrogenase E1 component subunit alpha: LQ955_16020; 2-oxoisovalerate dehydrogenase E1 component subunit beta: LQ955_16025.
3) [Dihydrolipoyllysine-residue (2-methylpropanoyl)transferase] S-(3-methylbutanoyl)dihydrolipoyllysine <=> 3-Methylbutanoyl-CoA + Enzyme N6-(dihydrolipoyl)lysine. 3-Methylbutanoyl-CoA + Enzyme N6-(dihydrolipoyl)lysine <=> CoA + [Dihydrolipoyllysine-residue (2-methylpropanoyl)transferase] S-(3-methylbutanoyl)dihydrolipoyllysine (R04097, EC 2.3.1.168). Catalysed by 2-oxoisovalerate dehydrogenase E2 component (dihydrolipoyl transacylase): LQ955_16030.
4) Enzyme N6-(dihydrolipoyl)lysine <=> Enzyme N6-(lipoyl)lysine. Reaction R07618 (lpdA), as in step 6 of module M00009.
5) From the product of step 3: 3-Methylbutanoyl-CoA <=> 3-Methylcrotonyl-CoA. 3-Methylbutanoyl-CoA + FAD <=> 3-Methylcrotonyl-CoA + FADH2 (R04095, EC 1.3.8.7). Catalysed by acyl-CoA dehydrogenase: LQ955_14115.
6) 3-Methylcrotonyl-CoA <=> 3-Methylglutaconyl-CoA. Reaction R04138. No gene is listed for this step.
7) 3-Methylglutaconyl-CoA <=> (S)-3-Hydroxy-3-methylglutaryl-CoA. Reaction R02085. No gene is listed for this step.
8) (S)-3-Hydroxy-3-methylglutaryl-CoA <=> Acetoacetate. (S)-3-Hydroxy-3-methylglutaryl-CoA <=> Acetyl-CoA + Acetoacetate (R01360, EC 4.1.3.4). Catalysed by hydroxymethylglutaryl-CoA lyase: LQ955_14135.

Heme biosynthesis, plants and bacteria, glutamate => heme (module M00121, partly present)
1) L-Glutamate <=> L-Glutamyl-tRNA(Glu). tRNA(Glu) + L-Glutamate + ATP <=> L-Glutamyl-tRNA(Glu) + Diphosphate + AMP (R05578, EC 6.1.1.17). Catalysed by glutamyl-tRNA synthetase: gltX (LQ955_11460).
2) L-Glutamyl-tRNA(Glu) <=> (S)-4-Amino-5-oxopentanoate. Reaction R04109. No gene is listed for this step.
